One subsystem of SGB_021 (petemeng/metagenomics-best-practices), a genome-scale metabolic model of an organism or community that the file does not name: 8 reactions and 4 genes.

- H2O + NADP + p-Hydroxybenzaldehyde <=> 2 H+ + NADPH + 4-Hydroxybenzoate in the cytosol. 4-Hydroxybenzaldehyde:NADP+ oxidoreductase (EC 1.2.1.96), encoded by SGB_021__k141_1197_15 or SGB_021__k141_40548_2 or SGB_021__k141_45155_50.
- NAD + 2-phenylethanol <=> H+ + NADH + alpha-Tolualdehyde in the cytosol. Phenylethylalcohol:NAD+ oxidoreductase (EC 1.1.1.1), encoded by SGB_021__k141_46679_16.
- NAD + Tyrosol <=> H+ + NADH + 4-Hydroxyphenylacetaldehyde in the cytosol. 4-Hydroxyphenylethanol:NAD+ oxidoreductase (EC 1.1.1.1), encoded by SGB_021__k141_46679_16.
- H2O + NADP + p-Tolualdehyde <=> 2 H+ + NADPH + Toluate in the cytosol. p-Methylbenzaldehyde:NADP+ oxidoreductase (EC 1.2.1.28), no gene assigned.
- H2O + NAD + p-Tolualdehyde <=> 2 H+ + NADH + Toluate in the cytosol. Benzaldehyde dehydrogenase (EC 1.2.1.28), no gene assigned.
- H2O + NADP + o-Tolualdehyde <=> 2 H+ + NADPH + o-Toluate in the cytosol. rxn03934 (EC 1.2.1.28), no gene assigned.
- H2O + NADP + m-Tolualdehyde <=> 2 H+ + NADPH + m-toluate in the cytosol. rxn03935 (EC 1.2.1.28), no gene assigned.
- H2O + NAD + m-Tolualdehyde <=> 2 H+ + NADH + m-toluate in the cytosol. Benzaldehyde dehydrogenase (EC 1.2.1.28), no gene assigned.

Subsystem: m-cresol degradation